AGORA2 Bacillus cereus MSX D12: Vitamin B12 metabolism
Organism: Bacillus cereus MSX D12
12 reactions and 10 genes.

1. Cobinamide adenyltransferase (CBIAT), EC 2.5.1.17
   ATP + Cobinamide + H+ <=> Adenosyl cobinamide + triphosphate(5-)  (cytosol)

2. Adenosyl cobinamide kinase (ADOCBIK), EC 2.7.1.156
   Adenosyl cobinamide + ATP => Adenosyl cobinamide phosphate + ADP + H+  (cytosol)

3. Adenosyl cobinamide phosphate guanyltransferase (ACBIPGT), EC 2.7.1.156
   Adenosyl cobinamide phosphate + GTP + H+ => Adenosine-GDP-cobinamide + Diphosphate  (cytosol)

4. Adenosylcobalamin 5-phosphate synthase (ADOCBLS), EC 3.1.3.73
   Adenosine-GDP-cobinamide + N1-(alpha-D-ribosyl)-5,6-dimethylbenzimidazole => Adenosylcobalamin + GMP + H+  (cytosol)

5. precorrin-5 C1-methyltransferase (CPC5MT), EC 2.1.1.-
   S-Adenosyl-L-methionine + cobalt-precorrin 5 + H2O => Acetaldehyde + S-Adenosyl-L-homocysteine + cobalt-precorrin 6 + H+  (cytosol)
   Genes: WP_000428849.1 or II9_RS21320

6. S adenosyl L methionine precorrin 1 C methyltransferase (P1CM)
   S-Adenosyl-L-methionine + Precorrin 1 <=> S-Adenosyl-L-homocysteine + dihydrosirohydrochlorin  (cytosol)
   Genes: II9_RS17060 or II9_RS20255

7. S adenosyl L methionine uroporphyrinogen III C methyltransferase (UPP3MT3)
   S-Adenosyl-L-methionine + Uroporphyrinogen III <=> S-Adenosyl-L-homocysteine + H+ + Precorrin 1  (cytosol)
   Genes: II9_RS17060 or II9_RS20255

8. sirohydrochlorin dehydrogenase (NAD) (SHCHD2), EC 1.3.1.76, 2.1.1.107
   dihydrosirohydrochlorin + NAD+ => H+ + NADH + sirohydrochlorin  (cytosol)
   Genes: 1053222.3.3385_2.peg or 1053222.3.3387_1.peg or 1053222.3.4031_1.peg or 1053222.3.4033_2.peg

9. sirohydrochlorin ferrochelatase (SHCHF), EC 2.1.1.107, 1.3.1.76, 4.99.1.4
   Fe2+ + sirohydrochlorin => 3 H+ + Siroheme  (cytosol)

10. Oxygen Independent coproporphyrinogen-III oxidase (CPPPGO2), EC 1.3.99.22
   2 S-Adenosyl-L-methionine + Coproporphyrinogen III => 2 CO2 + 2 5-Deoxyadenosine + 2 L-methionine + Protoporphyrinogen IX  (cytosol)
   Genes: II9_RS22905

11. cob(I)yrinic acid a,c-diamide adenosyltransferase (CYRDAAT), EC 2.5.1.17
   ATP + Cob(I)yrinate a,c diamide + H+ => Adenosyl cobyrinate diamide + triphosphate(5-)  (cytosol)
   Genes: 1053222.3.3980_30.peg

12. alpha-ribazole 5-phosphate phosphatase (RZ5PP), EC 3.1.3.-
   N1-(5-Phospho-alpha-D-ribosyl)-5,6-dimethylbenzimidazole + H2O => phosphate + N1-(alpha-D-ribosyl)-5,6-dimethylbenzimidazole  (cytosol)

Genes: WP_000428849.1, II9_RS21320, II9_RS22905, 1053222.3.3980_30.peg, II9_RS17060, II9_RS20255, 1053222.3.3385_2.peg, 1053222.3.3387_1.peg, 1053222.3.4031_1.peg, 1053222.3.4033_2.peg